Cardiolipin Biosynthesis CL(i-13:0/16:0/i-19:0/a-21:0) (SMP0315544)

Organism: Mus musculus
Category: Metabolite Pathway / Metabolic

Summary
Cardiolipin (CL) is an important component of the inner mitochondrial membrane where it constitutes about 20% of the total lipid composition. It is essential for the optimal function of numerous enzymes that are involved in mitochondrial energy metabolism (Wikipedia). Cardiolipin biosynthesis occurs mainly in the mitochondria, but there also exists an alternative synthesis route for CDP-diacylglycerol that takes place in the endoplasmic reticulum. This second route may supplement this pathway. All membrane-localized enzymes are coloured dark green in the image. First, dihydroxyacetone phosphate (or glycerone phosphate) from glycolysis is used by the cytosolic enzyme glycerol-3-phosphate dehydrogenase [NAD(+)] to synthesize sn-glycerol 3-phosphate. Second, the mitochondrial outer membrane enzyme glycerol-3-phosphate acyltransferase esterifies an acyl-group to the sn-1 position of sn-glycerol 3-phosphate to form 1-acyl-sn-glycerol 3-phosphate (lysophosphatidic acid or LPA). Third, the enzyme 1-acyl-sn-glycerol-3-phosphate acyltransferase converts LPA into phosphatidic acid (PA or 1,2-diacyl-sn-glycerol 3-phosphate) by esterifying an acyl-group to the sn-2 position of the glycerol backbone. PA is then transferred to the inner mitochondrial membrane to continue cardiolipin synthesis. Fourth, magnesium-dependent phosphatidate cytidylyltransferase catalyzes the conversion of PA into CDP-diacylglycerol. Fifth, CDP-diacylglycerol--glycerol-3-phosphate 3-phosphatidyltransferase synthesizes phosphatidylglycerophosphate (PGP). Sixth, phosphatidylglycerophosphatase and protein-tyrosine phosphatase dephosphorylates PGP to form phosphatidylglycerol (PG). Last, cardiolipin synthase catalyzes the synthesis of cardiolipin by transferring a phosphatidyl group from a second CDP-diacylglycerol to PG. It requires a divalent metal cation cofactor.

References
PMID 3027100, PMID 3755721, PMID 3015943, PMID 1721057, PMID 16682971, PMID 16141072